One subsystem of Lactobacillus brevis DmCS_003 (Tjmoutinho/Lactobacillus), a genome-scale metabolic model of Levilactobacillus brevis: 13 reactions and 2 genes.
The model file names no subsystems; reactions are grouped by the subsystem or pathway that their identifiers have in BiGG, VMH, KEGG or MetaCyc, so a group may be only a fragment of its pathway.

- NAD + (S)-3-Hydroxyhexadecanoyl-CoA ⇌ NADH + H+ + 3-Oxopalmitoyl-CoA in the cytosol. (S)-3-Hydroxyhexadecanoyl-CoA:NAD+ oxidoreductase (EC 1.1.1.211, 1.1.1.35), encoded by 1580__SBML_DOT2SBML_DOT__peg_._492 or 1580__SBML_DOT2SBML_DOT__peg_._492.
- Acetyl-CoA + Myristoyl-CoA ⇌ CoA + 3-Oxopalmitoyl-CoA in the cytosol. myristoyl-CoA:acetylCoA C-myristoyltransferase (EC 2.3.1.155, 2.3.1.16), encoded by 1580__SBML_DOT2SBML_DOT__peg_._1782.
- Acetyl-CoA + Hexanoyl-CoA ⇌ CoA + 3-Oxooctanoyl-CoA in the cytosol. Hexanoyl-CoA:acetyl-CoA C-acyltransferase (EC 2.3.1.16), encoded by 1580__SBML_DOT2SBML_DOT__peg_._1782.
- NAD + (S)-Hydroxyoctanoyl-CoA ⇌ NADH + H+ + 3-Oxooctanoyl-CoA in the cytosol. (S)-Hydroxyoctanoyl-CoA:NAD+ oxidoreductase (EC 1.1.1.211, 1.1.1.35), encoded by 1580__SBML_DOT2SBML_DOT__peg_._492 or 1580__SBML_DOT2SBML_DOT__peg_._492.
- NAD + (S)-3-Hydroxytetradecanoyl-CoA ⇌ NADH + H+ + 3-Oxotetradecanoyl-CoA in the cytosol. (S)-3-Hydroxytetradecanoyl-CoA:NAD+ oxidoreductase (EC 1.1.1.211, 1.1.1.35), encoded by 1580__SBML_DOT2SBML_DOT__peg_._492 or 1580__SBML_DOT2SBML_DOT__peg_._492.
- Acetyl-CoA + Lauroyl-CoA ⇌ CoA + 3-Oxotetradecanoyl-CoA in the cytosol. Lauroyl-CoA:acetyl-CoA C-acyltransferase (EC 2.3.1.16), encoded by 1580__SBML_DOT2SBML_DOT__peg_._1782.
- NAD + (S)-Hydroxydecanoyl-CoA ⇌ NADH + H+ + 3-Oxodecanoyl-CoA in the cytosol. (S)-Hydroxydecanoyl-CoA:NAD+ oxidoreductase (EC 1.1.1.211, 1.1.1.35), encoded by 1580__SBML_DOT2SBML_DOT__peg_._492 or 1580__SBML_DOT2SBML_DOT__peg_._492.
- Acetyl-CoA + Octanoyl-CoA ⇌ CoA + 3-Oxodecanoyl-CoA in the cytosol. Octanoyl-CoA:acetyl-CoA C-acyltransferase (EC 2.3.1.16), encoded by 1580__SBML_DOT2SBML_DOT__peg_._1782.
- Acetyl-CoA + Decanoyl-CoA ⇌ CoA + 3-Oxododecanoyl-CoA in the cytosol. Decanoyl-CoA:acetyl-CoA C-acyltransferase (EC 2.3.1.16), encoded by 1580__SBML_DOT2SBML_DOT__peg_._1782.
- NAD + (S)-3-Hydroxydodecanoyl-CoA ⇌ NADH + H+ + 3-Oxododecanoyl-CoA in the cytosol. (S)-3-Hydroxydodecanoyl-CoA:NAD+ oxidoreductase (EC 1.1.1.211, 1.1.1.35), encoded by 1580__SBML_DOT2SBML_DOT__peg_._492 or 1580__SBML_DOT2SBML_DOT__peg_._492.
- NAD + (S)-3-Hydroxyacyl-CoA ⇌ NADH + H+ + 3-Oxoacyl-CoA in the cytosol. (3S)-3-Hydroxyacyl-CoA:NAD+ oxidoreductase (EC 1.1.1.-, 1.1.1.211, 1.1.1.35), encoded by 1580__SBML_DOT2SBML_DOT__peg_._492.
- NAD + (S)-Hydroxyhexanoyl-CoA ⇌ NADH + H+ + 3-Oxohexanoyl-CoA in the cytosol. (S)-Hydroxyhexanoyl-CoA:NAD+ oxidoreductase (EC 1.1.1.211, 1.1.1.35), encoded by 1580__SBML_DOT2SBML_DOT__peg_._492 or 1580__SBML_DOT2SBML_DOT__peg_._492.
- Acetyl-CoA + Butyryl-CoA ⇌ CoA + 3-Oxohexanoyl-CoA in the cytosol. butanoyl-CoA:acetyl-CoA C-butanoyltransferase (EC 2.3.1.16, 2.3.1.9), encoded by 1580__SBML_DOT2SBML_DOT__peg_._1782 or 1580__SBML_DOT2SBML_DOT__peg_._1782.

Subsystem: Fatty acid elongation